Model Exported from COBRA Toolbox (turnbaughlab/2022_Elenta_metabolicReconstructions): Histidine metabolism
Organism: an organism or community that the file does not name
16 reactions and 32 genes.

- ATP + 5-Phospho-alpha-D-ribose 1-diphosphate → Diphosphate + 1-(5-Phosphoribosyl)-ATP in the cytoplasm. ATP phosphoribosyltransferase (EC 2.4.2.17), encoded by Eggerthella_lenta_ATCC25559.CDS.2670_CDS or Eggerthella_lenta_ATCC25559.CDS.2670 or ((Eggerthella_lenta_ATCC25559.CDS.2670 or Eggerthella_lenta_ATCC25559.CDS.2670_CDS) and unknown gene).
- H2O + 1-(5-Phosphoribosyl)-ATP → H+ + Diphosphate + 1-(5-Phosphoribosyl)-AMP in the cytoplasm. phosphoribosyl-ATP pyrophosphatase (EC 3.6.1.31), encoded by (Eggerthella_lenta_ATCC25559.CDS.2765_CDS or Eggerthella_lenta_ATCC25559.CDS.2765) and (Eggerthella_lenta_ATCC25559.CDS.2662 or Eggerthella_lenta_ATCC25559.CDS.2662_CDS).
- H2O + 1-(5-Phosphoribosyl)-AMP → 1-(5-Phosphoribosyl)-5-[(5-phosphoribosylamino)methylideneamino]imidazole-4-carboxamide in the cytoplasm. phosphoribosyl-AMP cyclohydrolase (EC 3.5.4.19), encoded by (Eggerthella_lenta_ATCC25559.CDS.2662_CDS or Eggerthella_lenta_ATCC25559.CDS.2662) and (Eggerthella_lenta_ATCC25559.CDS.2765 or Eggerthella_lenta_ATCC25559.CDS.2765_CDS).
- 1-(5-Phosphoribosyl)-5-[(5-phosphoribosylamino)methylideneamino]imidazole-4-carboxamide ⇌ 5-[(5-phospho-1-deoxyribulos-1-ylamino)methylideneamino]-1-(5-phosphoribosyl)imidazole-4-carboxamide in the cytoplasm. 1-(5-phosphoribosyl)-5-[(5-phosphoribosylamino)methylideneamino)imidazole-4-carboxamide isomerase (EC 5.3.1.16), encoded by Eggerthella_lenta_ATCC25559.CDS.2664_CDS or Eggerthella_lenta_ATCC25559.CDS.2664.
- L-glutamine + 5-[(5-phospho-1-deoxyribulos-1-ylamino)methylideneamino]-1-(5-phosphoribosyl)imidazole-4-carboxamide → 5-Amino-1-(5-Phospho-D-ribosyl)imidazole-4-carboxamide + D-erythro-1-(Imidazol-4-yl)glycerol 3-phosphate + L-glutamate + H+ in the cytoplasm. Imidazole-glycerol-3-phosphate synthase (EC 2.4.2.-, 4.1.3.-, 4.3.2.), encoded by (Eggerthella_lenta_ATCC25559.CDS.2663 or Eggerthella_lenta_ATCC25559.CDS.2663_CDS) and (Eggerthella_lenta_ATCC25559.CDS.2665 or Eggerthella_lenta_ATCC25559.CDS.2665_CDS).
- D-erythro-1-(Imidazol-4-yl)glycerol 3-phosphate → H2O + 3-(Imidazol-4-yl)-2-oxopropyl phosphate in the cytoplasm. imidazoleglycerol-phosphate dehydratase (EC 4.2.1.19), encoded by Eggerthella_lenta_ATCC25559.CDS.2666_CDS or Eggerthella_lenta_ATCC25559.CDS.2666.
- 2-Oxoglutarate + L-Histidinol phosphate ⇌ L-glutamate + 3-(Imidazol-4-yl)-2-oxopropyl phosphate in the cytoplasm. Histidinol-phosphate aminotransferase (EC 2.6.1.9), encoded by (Eggerthella_lenta_ATCC25559.CDS.2668_CDS or Eggerthella_lenta_ATCC25559.CDS.2668) and unknown gene.
- N-Formimidoyl-L-glutamate + H2O + H+ → Formamide + L-glutamate in the cytoplasm. formimidoylglutamase (EC 3.5.3.8), encoded by Eggerthella_lenta_ATCC25559.CDS.2778_CDS or Eggerthella_lenta_ATCC25559.CDS.2778.
- H2O + L-Histidinol phosphate → L-Histidinol + phosphate in the cytoplasm. histidinol-phosphatase (EC 3.1.3.15), encoded by Eggerthella_lenta_ATCC25559.CDS.389 or Eggerthella_lenta_ATCC25559.CDS.389_CDS.
- H2O + L-Histidinol + 2 NAD+ → 3 H+ + L-histidine + 2 NADH in the cytoplasm. histidinol dehydrogenase (EC 1.1.1.23), encoded by Eggerthella_lenta_ATCC25559.CDS.2669_CDS or Eggerthella_lenta_ATCC25559.CDS.2669.
- H+ + L-histidine → CO2 + Histamine in the cytoplasm. Histidine Decarboxylase (EC 4.1.1.22, 4.1.1.28), encoded by Eggerthella_lenta_ATCC25559.CDS.3291_CDS or Eggerthella_lenta_ATCC25559.CDS.3291.
- L-Histidinol + NAD+ ⇌ H+ + L-Histidinal + NADH in the cytoplasm. L-histidinol:NAD+ oxidoreductase, encoded by Eggerthella_lenta_ATCC25559.CDS.2669 or Eggerthella_lenta_ATCC25559.CDS.2669_CDS or Eggerthella_lenta_ATCC25559.CDS.2669 or Eggerthella_lenta_ATCC25559.CDS.2669_CDS.
- H2O + L-Histidinal + NAD+ → 2 H+ + L-histidine + NADH in the cytoplasm. L-histidinal:NAD+ oxidoreductase, encoded by Eggerthella_lenta_ATCC25559.CDS.2669_CDS or Eggerthella_lenta_ATCC25559.CDS.2669 or Eggerthella_lenta_ATCC25559.CDS.2669 or Eggerthella_lenta_ATCC25559.CDS.2669_CDS.
- H2O + imidazole-4-acetaldehyde + NAD+ → 2 H+ + imidazol-4-ylacetate + NADH in the cytoplasm. Imidazole Acetaldeyde Dehydrogenase (EC 1.2.1.3), encoded by Eggerthella_lenta_ATCC25559.CDS.1935 or Eggerthella_lenta_ATCC25559.CDS.1935_CDS.
- H2O + Indole-3-acetamide → indole-3-acetate + Ammonium in the cytoplasm. iad[c] amidohydrolase, encoded by Eggerthella_lenta_ATCC25559.CDS.1307 or Eggerthella_lenta_ATCC25559.CDS.1307_CDS.
- H2O + N-Formyl-L-aspartate ⇌ L-aspartate + Formate in the cytoplasm. N-Formyl-L-aspartate amidohydrolase, encoded by Eggerthella_lenta_ATCC25559.CDS.947_CDS or Eggerthella_lenta_ATCC25559.CDS.947 or Eggerthella_lenta_ATCC25559.CDS.1837 or Eggerthella_lenta_ATCC25559.CDS.1837_CDS.